# Cardiolipin Biosynthesis CL(13:0/17:0/24:0/24:0) (SMP0195332)

Organism: Homo sapiens
Category: Metabolite Pathway / Metabolic

## Description
Cardiolipin (CL) is an important component of the inner mitochondrial membrane where it constitutes about 20% of the total lipid composition. It is essential for the optimal function of numerous enzymes that are involved in mitochondrial energy metabolism (Wikipedia). Cardiolipin biosynthesis occurs mainly in the mitochondria, but there also exists an alternative synthesis route for CDP-diacylglycerol that takes place in the endoplasmic reticulum. This second route may supplement this pathway. All membrane-localized enzymes are coloured dark green in the image. First, dihydroxyacetone phosphate (or glycerone phosphate) from glycolysis is used by the cytosolic enzyme glycerol-3-phosphate dehydrogenase [NAD(+)] to synthesize sn-glycerol 3-phosphate. Second, the mitochondrial outer membrane enzyme glycerol-3-phosphate acyltransferase esterifies an acyl-group to the sn-1 position of sn-glycerol 3-phosphate to form 1-acyl-sn-glycerol 3-phosphate (lysophosphatidic acid or LPA). Third, the enzyme 1-acyl-sn-glycerol-3-phosphate acyltransferase converts LPA into phosphatidic acid (PA or 1,2-diacyl-sn-glycerol 3-phosphate) by esterifying an acyl-group to the sn-2 position of the glycerol backbone. PA is then transferred to the inner mitochondrial membrane to continue cardiolipin synthesis. Fourth, magnesium-dependent phosphatidate cytidylyltransferase catalyzes the conversion of PA into CDP-diacylglycerol. Fifth, CDP-diacylglycerol--glycerol-3-phosphate 3-phosphatidyltransferase synthesizes phosphatidylglycerophosphate (PGP). Sixth, phosphatidylglycerophosphatase and protein-tyrosine phosphatase dephosphorylates PGP to form phosphatidylglycerol (PG). Last, cardiolipin synthase catalyzes the synthesis of cardiolipin by transferring a phosphatidyl group from a second CDP-diacylglycerol to PG. It requires a divalent metal cation cofactor.

## Reactions among these elements
1. Dihydroxyacetone phosphate + NADH => Glycerol 3-phosphate + NAD; catalysed by Glycerol-3-phosphate dehydrogenase [NAD(+)], cytoplasmic (GPD1)

## Proteins
Glycerol-3-phosphate dehydrogenase [NAD(+)], cytoplasmic (GPD1, P21695); 1-Acyl-sn-glycerol-3-phosphate acyltransferase epsilon (AGPAT5, Q9NUQ2); Phosphatidate cytidylyltransferase 2 (CDS2, O95674); CDP-diacylglycerol--glycerol-3-phosphate 3-phosphatidyltransferase, mitochondrial (PGS1, Q32NB8); Phosphatidylglycerophosphatase and protein-tyrosine phosphatase 1 (PTPMT1, Q8WUK0); Cardiolipin synthase (CRLS1, Q9UJA2); Glycerol-3-phosphate acyltransferase

## Genes in the diagram
GPAM

## Metabolites
CDP-DG(24:0/24:0); Coenzyme A; Cytidine monophosphate; Cytidine triphosphate; Dihydroxyacetone phosphate; Glycerol 3-phosphate; Heptadecanoyl-CoA; Hydrogen Ion; NAD; NADH; PG(16:0/16:0); Phosphate; Pyrophosphate; Tridecanoyl-CoA; Water

## References
PMID 16678169, PMID 21173190, PMID 22409430, PMID 16460752, PMID 24549054, PMID 7772607, PMID 14702039, PMID 17974005